One subsystem of Path2Models BMID000000140725, a genome-scale metabolic model of Rickettsia typhi (strain ATCC VR-144 / Wilmington): 3 reactions and 4 genes.
The model assigns no subsystems; reactions are grouped by the KEGG pathway of their KEGG reaction, so a group may be only a fragment of its pathway. Arrows are two-way because the pipeline did not curate directions.

reaction | equation | compartment | EC | gene rule | PMID
L-glutamate:NAD+ oxidoreductase (deaminating) | H2O + NAD(+) + L-glutamate <=> H(+) + NADH(2-) + NH4(+) + 2-oxoglutarate | intracellular | 1.4.1.2, 1.4.1.3, 1.4.1.4 | RT0744 or RT0046 | -
acetyl-CoA:phosphate acetyltransferase | CoA + acetyl phosphate(2-) <=> acetyl-CoA(4-) + phosphate | intracellular | 2.3.1.8 | RT0027 | -
ATP:acetate phosphotransferase | acetyl phosphate(2-) + ADP <=> acetate + ATP | intracellular | 2.7.2.1, 2.7.2.15 | RT0026 | -

Genes: RT0744, RT0046, RT0027, RT0026

Subsystem: Taurine and hypotaurine metabolism